One subsystem of Model Exported from COBRA Toolbox (emilpaulitz/PCM), a genome-scale metabolic model of an organism or community that the file does not name: 30 reactions and 10 genes.

1. dihydrogeranylgeranyl-diphosphate:NADP+ oxidoreductase, EC 1.3.1.-
   NADPH + 4 H+, proton + Geranylgeranyl_diphosphate + 15.0863 prot_O48741 → NADP+ + Dihydrogeranylgeranyl diphosphate  (chloroplast)
   Genes: At1g03630
   Note: Imported from aragem model, gpr from Uniprot

2. tetrahydrogeranylgeranyl-diphosphate:NADP+ oxidoreductase, EC 1.3.1.-
   NADPH + H+, proton + Dihydrogeranylgeranyl diphosphate + 15.0863 prot_O48741 → NADP+ + Tetrahydrogeranylgeranyl diphosphate  (chloroplast)
   Genes: At1g03630
   Note: Imported from aragem model, gpr from Uniprot

3. phytyl-diphosphate:NADP+ oxidoreductase, EC 1.3.1.-
   NADPH + Tetrahydrogeranylgeranyl diphosphate + 15.0863 prot_O48741 → NADP+ + 2 H+, proton + [PR010401] Phytyl_diphosphate  (chloroplast)
   Genes: At1g03630
   Note: Imported from aragem model, gpr from Uniprot

4. dihydrogeranylgeranyl-diphosphate:NADP+ oxidoreductase, EC 1.3.1.-
   NADPH + 4 H+, proton + Geranylgeranyl_diphosphate + 14.3613 prot_Q42536 → NADP+ + Dihydrogeranylgeranyl diphosphate  (chloroplast)
   Genes: At5g54190
   Note: Imported from aragem model, gpr from Uniprot

5. tetrahydrogeranylgeranyl-diphosphate:NADP+ oxidoreductase, EC 1.3.1.-
   NADPH + H+, proton + Dihydrogeranylgeranyl diphosphate + 14.3613 prot_Q42536 → NADP+ + Tetrahydrogeranylgeranyl diphosphate  (chloroplast)
   Genes: At5g54190
   Note: Imported from aragem model, gpr from Uniprot

6. phytyl-diphosphate:NADP+ oxidoreductase, EC 1.3.1.-
   NADPH + Tetrahydrogeranylgeranyl diphosphate + 14.3613 prot_Q42536 → NADP+ + 2 H+, proton + [PR010401] Phytyl_diphosphate  (chloroplast)
   Genes: At5g54190
   Note: Imported from aragem model, gpr from Uniprot

7. dihydrogeranylgeranyl-diphosphate:NADP+ oxidoreductase, EC 1.3.1.-
   NADPH + 4 H+, proton + Geranylgeranyl_diphosphate + 3.60375 prot_Q9LMR3 → NADP+ + Dihydrogeranylgeranyl diphosphate  (chloroplast)
   Genes: At1g15710
   Note: Imported from aragem model, gpr from Uniprot

8. tetrahydrogeranylgeranyl-diphosphate:NADP+ oxidoreductase, EC 1.3.1.-
   NADPH + H+, proton + Dihydrogeranylgeranyl diphosphate + 3.60375 prot_Q9LMR3 → NADP+ + Tetrahydrogeranylgeranyl diphosphate  (chloroplast)
   Genes: At1g15710
   Note: Imported from aragem model, gpr from Uniprot

9. phytyl-diphosphate:NADP+ oxidoreductase, EC 1.3.1.-
   NADPH + Tetrahydrogeranylgeranyl diphosphate + 3.60375 prot_Q9LMR3 → NADP+ + 2 H+, proton + [PR010401] Phytyl_diphosphate  (chloroplast)
   Genes: At1g15710
   Note: Imported from aragem model, gpr from Uniprot

10. dihydrogeranylgeranyl-diphosphate:NADP+ oxidoreductase, EC 1.3.1.-
   NADPH + 4 H+, proton + Geranylgeranyl_diphosphate + 3.43906 prot_Q9ZUC1 → NADP+ + Dihydrogeranylgeranyl diphosphate  (chloroplast)
   Genes: At1g23740
   Note: Imported from aragem model, gpr from Uniprot

11. tetrahydrogeranylgeranyl-diphosphate:NADP+ oxidoreductase, EC 1.3.1.-
   NADPH + H+, proton + Dihydrogeranylgeranyl diphosphate + 3.43906 prot_Q9ZUC1 → NADP+ + Tetrahydrogeranylgeranyl diphosphate  (chloroplast)
   Genes: At1g23740
   Note: Imported from aragem model, gpr from Uniprot

12. phytyl-diphosphate:NADP+ oxidoreductase, EC 1.3.1.-
   NADPH + Tetrahydrogeranylgeranyl diphosphate + 3.43906 prot_Q9ZUC1 → NADP+ + 2 H+, proton + [PR010401] Phytyl_diphosphate  (chloroplast)
   Genes: At1g23740
   Note: Imported from aragem model, gpr from Uniprot

13. dihydrogeranylgeranyl-diphosphate:NADP+ oxidoreductase, EC 1.3.1.-
   NADPH + 4 H+, proton + Geranylgeranyl_diphosphate + 0.344018 prot_Q9CA67 → NADP+ + Dihydrogeranylgeranyl diphosphate  (chloroplast)
   Genes: At1g74470
   Note: Imported from aragem model, gpr from Uniprot

14. tetrahydrogeranylgeranyl-diphosphate:NADP+ oxidoreductase, EC 1.3.1.-
   NADPH + H+, proton + Dihydrogeranylgeranyl diphosphate + 0.344018 prot_Q9CA67 → NADP+ + Tetrahydrogeranylgeranyl diphosphate  (chloroplast)
   Genes: At1g74470
   Note: Imported from aragem model, gpr from Uniprot

15. phytyl-diphosphate:NADP+ oxidoreductase, EC 1.3.1.-
   NADPH + Tetrahydrogeranylgeranyl diphosphate + 0.344018 prot_Q9CA67 → NADP+ + 2 H+, proton + [PR010401] Phytyl_diphosphate  (chloroplast)
   Genes: At1g74470
   Note: Imported from aragem model, gpr from Uniprot

16. dihydrogeranylgeranyl-diphosphate:NADP+ oxidoreductase, EC 1.3.1.-
   NADPH + 4 H+, proton + Geranylgeranyl_diphosphate + 3.38368 prot_Q9SLA8 → NADP+ + Dihydrogeranylgeranyl diphosphate  (chloroplast)
   Genes: At2g05990
   Note: Imported from aragem model, gpr from Uniprot

17. tetrahydrogeranylgeranyl-diphosphate:NADP+ oxidoreductase, EC 1.3.1.-
   NADPH + H+, proton + Dihydrogeranylgeranyl diphosphate + 3.38368 prot_Q9SLA8 → NADP+ + Tetrahydrogeranylgeranyl diphosphate  (chloroplast)
   Genes: At2g05990
   Note: Imported from aragem model, gpr from Uniprot

18. phytyl-diphosphate:NADP+ oxidoreductase, EC 1.3.1.-
   NADPH + Tetrahydrogeranylgeranyl diphosphate + 3.38368 prot_Q9SLA8 → NADP+ + 2 H+, proton + [PR010401] Phytyl_diphosphate  (chloroplast)
   Genes: At2g05990
   Note: Imported from aragem model, gpr from Uniprot

19. dihydrogeranylgeranyl-diphosphate:NADP+ oxidoreductase, EC 1.3.1.-
   NADPH + 4 H+, proton + Geranylgeranyl_diphosphate + 21.834 prot_Q9LVI9 → NADP+ + Dihydrogeranylgeranyl diphosphate  (chloroplast)
   Genes: At3g17810
   Note: Imported from aragem model, gpr from Uniprot

20. tetrahydrogeranylgeranyl-diphosphate:NADP+ oxidoreductase, EC 1.3.1.-
   NADPH + H+, proton + Dihydrogeranylgeranyl diphosphate + 21.834 prot_Q9LVI9 → NADP+ + Tetrahydrogeranylgeranyl diphosphate  (chloroplast)
   Genes: At3g17810
   Note: Imported from aragem model, gpr from Uniprot

21. phytyl-diphosphate:NADP+ oxidoreductase, EC 1.3.1.-
   NADPH + Tetrahydrogeranylgeranyl diphosphate + 21.834 prot_Q9LVI9 → NADP+ + 2 H+, proton + [PR010401] Phytyl_diphosphate  (chloroplast)
   Genes: At3g17810
   Note: Imported from aragem model, gpr from Uniprot

22. dihydrogeranylgeranyl-diphosphate:NADP+ oxidoreductase, EC 1.3.1.-
   NADPH + 4 H+, proton + Geranylgeranyl_diphosphate + 10.2514 prot_Q9SV68 → NADP+ + Dihydrogeranylgeranyl diphosphate  (chloroplast)
   Genes: At4g13010
   Note: Imported from aragem model, gpr from Uniprot

23. tetrahydrogeranylgeranyl-diphosphate:NADP+ oxidoreductase, EC 1.3.1.-
   NADPH + H+, proton + Dihydrogeranylgeranyl diphosphate + 10.2514 prot_Q9SV68 → NADP+ + Tetrahydrogeranylgeranyl diphosphate  (chloroplast)
   Genes: At4g13010
   Note: Imported from aragem model, gpr from Uniprot

24. phytyl-diphosphate:NADP+ oxidoreductase, EC 1.3.1.-
   NADPH + Tetrahydrogeranylgeranyl diphosphate + 10.2514 prot_Q9SV68 → NADP+ + 2 H+, proton + [PR010401] Phytyl_diphosphate  (chloroplast)
   Genes: At4g13010
   Note: Imported from aragem model, gpr from Uniprot

25. dihydrogeranylgeranyl-diphosphate:NADP+ oxidoreductase, EC 1.3.1.-
   NADPH + 4 H+, proton + Geranylgeranyl_diphosphate + 5.46766 prot_P21218 → NADP+ + Dihydrogeranylgeranyl diphosphate  (chloroplast)
   Genes: At4g27440
   Note: Imported from aragem model, gpr from Uniprot

26. tetrahydrogeranylgeranyl-diphosphate:NADP+ oxidoreductase, EC 1.3.1.-
   NADPH + H+, proton + Dihydrogeranylgeranyl diphosphate + 5.46766 prot_P21218 → NADP+ + Tetrahydrogeranylgeranyl diphosphate  (chloroplast)
   Genes: At4g27440
   Note: Imported from aragem model, gpr from Uniprot

27. phytyl-diphosphate:NADP+ oxidoreductase, EC 1.3.1.-
   NADPH + Tetrahydrogeranylgeranyl diphosphate + 5.46766 prot_P21218 → NADP+ + 2 H+, proton + [PR010401] Phytyl_diphosphate  (chloroplast)
   Genes: At4g27440
   Note: Imported from aragem model, gpr from Uniprot

28. dihydrogeranylgeranyl-diphosphate:NADP+ oxidoreductase, EC 1.3.1.-
   NADPH + 4 H+, proton + Geranylgeranyl_diphosphate + 2.34378 prot_Q1H537 → NADP+ + Dihydrogeranylgeranyl diphosphate  (chloroplast)
   Genes: At5g18660
   Note: Imported from aragem model, gpr from Uniprot

29. tetrahydrogeranylgeranyl-diphosphate:NADP+ oxidoreductase, EC 1.3.1.-
   NADPH + H+, proton + Dihydrogeranylgeranyl diphosphate + 2.34378 prot_Q1H537 → NADP+ + Tetrahydrogeranylgeranyl diphosphate  (chloroplast)
   Genes: At5g18660
   Note: Imported from aragem model, gpr from Uniprot

30. phytyl-diphosphate:NADP+ oxidoreductase, EC 1.3.1.-
   NADPH + Tetrahydrogeranylgeranyl diphosphate + 2.34378 prot_Q1H537 → NADP+ + 2 H+, proton + [PR010401] Phytyl_diphosphate  (chloroplast)
   Genes: At5g18660
   Note: Imported from aragem model, gpr from Uniprot

Subsystem: MetaCyc:phytyl diphosphate biosynthesis